AGORA2 Acinetobacter baumannii AB 909 02 7: Unassigned
Organism: Acinetobacter baumannii AB 909 02 7
5 reactions and 4 genes.

1. Propanoate:CoA ligase (AMP-forming) irreversible
   ATP + H+ + Propionate → Propinol adenylate + Diphosphate  (cytosol)
   Genes: B766_RS0108930

2. Propinol Adenylate:Coa Ligase (AMP-Forming) Ec:6.2.1.17 Ec:6.2.1.1
   Propinol adenylate + CoA ⇌ AMP + H+ + Propanoyl-CoA  (cytosol)
   Genes: B766_RS0108930

3. ATP:(R)-Glycerate 3-Phosphotransferase Ec:2.7.1.31
   ATP + D-glycerate → 3-Phospho-D-glycerate + ADP + H+  (cytosol)
   Genes: B766_RS0109970

4. Isocitrate:NADP+ Oxidoreductase (Decarboxylating) Ec:1.1.1.42
   Isocitrate + NADP+ ⇌ oxalatosuccinate(3-) + H+ + NADPH  (cytosol)
   Genes: B766_RS0115720 or B766_RS0115710

5. Oxalosuccinate:NADP+ Oxidoreductase (Decarboxylating) Ec:1.1.1.42
   oxalatosuccinate(3-) + H+ → 2-Oxoglutarate + CO2  (cytosol)
   Genes: B766_RS0115720 or B766_RS0115710

Genes: B766_RS0115720, B766_RS0115710, B766_RS0108930, B766_RS0109970